A KEGG organism pathway
Organism: Micromonospora sp. FIMYZ51 (Prokaryotes > Bacteria > Actinomycetota > Micromonospora)
The steps and any description are KEGG's general ones. This genome's genes are matched to them by orthology.
Only part of this genome's gene assignments is listed here.

## Reaction sequence 1 (genes listed for only part of it)
Step 1: alpha-D-Glucose => alpha-D-Glucose 6-phosphate. ATP + alpha-D-Glucose <=> ADP + alpha-D-Glucose 6-phosphate (R01786, EC 2.7.1.2). Catalysed by glucokinase: QQG74_07170, QQG74_23825.
Step 2: alpha-D-Glucose 6-phosphate <=> D-Fructose 6-phosphate (R13199, EC 5.3.1.9). Catalysed by glucose-6-phosphate isomerase: QQG74_22680.
Step 3: D-Fructose 6-phosphate => D-Fructose 1,6-bisphosphate. Reaction R00756 or R05805.
Step 4: D-Fructose 1,6-bisphosphate <=> Glycerone phosphate + D-Glyceraldehyde 3-phosphate (R01068, EC 4.1.2.13). Catalysed by fructose-bisphosphate aldolase, class II: fbaA (QQG74_00750).
Step 5: Glycerone phosphate <=> D-Glyceraldehyde 3-phosphate. D-Glyceraldehyde 3-phosphate <=> Glycerone phosphate (R01015, EC 5.3.1.1). Catalysed by triosephosphate isomerase (TIM): tpiA (QQG74_22800).
Step 6: D-Glyceraldehyde 3-phosphate <=> 3-Phospho-D-glyceroyl phosphate. D-Glyceraldehyde 3-phosphate + Orthophosphate + NAD+ <=> 3-Phospho-D-glyceroyl phosphate + NADH + H+ (R01061, EC 1.2.1.12). Catalysed by glyceraldehyde 3-phosphate dehydrogenase (phosphorylating): gap (QQG74_22810).
Step 7: 3-Phospho-D-glyceroyl phosphate <=> 3-Phospho-D-glycerate. Reaction R01512.
Step 8: 3-Phospho-D-glycerate <=> 2-Phospho-D-glycerate. Reaction R01518.
Step 9: 2-Phospho-D-glycerate <=> Phosphoenolpyruvate. 2-Phospho-D-glycerate <=> Phosphoenolpyruvate + H2O (R00658, EC 4.2.1.11). Catalysed by enolase 1/2/3: eno (QQG74_02485), eno (QQG74_04655).
Step 10: Phosphoenolpyruvate => Pyruvate. ATP + Pyruvate <=> ADP + Phosphoenolpyruvate (R00200, EC 2.7.1.40). Catalysed by pyruvate kinase: pyk (QQG74_23140).

## Further reactions
  D-Fructose 1,6-bisphosphate => D-Fructose 6-phosphate. D-Fructose 1,6-bisphosphate + H2O <=> D-Fructose 6-phosphate + Orthophosphate (R00762, EC 3.1.3.11). Catalysed by fructose-1,6-bisphosphatase II: glpX (QQG74_04555).
  [Dihydrolipoyllysine-residue acetyltransferase] S-acetyldihydrolipoyllysine <=> Acetyl-CoA + Enzyme N6-(dihydrolipoyl)lysine. Acetyl-CoA + Enzyme N6-(dihydrolipoyl)lysine <=> CoA + [Dihydrolipoyllysine-residue acetyltransferase] S-acetyldihydrolipoyllysine (R02569, EC 2.3.1.12). Catalysed by pyruvate dehydrogenase E2 component (dihydrolipoyllysine-residue acetyltransferase): sucB (QQG74_24085).
  Enzyme N6-(dihydrolipoyl)lysine <=> Enzyme N6-(lipoyl)lysine. Enzyme N6-(dihydrolipoyl)lysine + NAD+ <=> Enzyme N6-(lipoyl)lysine + NADH + H+ (R07618, EC 1.8.1.4). Catalysed by dihydrolipoyl dehydrogenase: lpdA (QQG74_24080).
  beta-D-Glucose => beta-D-Glucose 6-phosphate. ATP + beta-D-Glucose <=> ADP + beta-D-Glucose 6-phosphate (R01600, EC 2.7.1.2). Catalysed by glucokinase: QQG74_07170, QQG74_23825.
  alpha-D-Glucose 6-phosphate <=> beta-D-Glucose 6-phosphate (R02739, EC 5.3.1.9). Catalysed by glucose-6-phosphate isomerase: QQG74_22680.
  alpha-D-Glucose 6-phosphate <=> beta-D-Fructose 6-phosphate (R02740, EC 5.3.1.9). Catalysed by glucose-6-phosphate isomerase: QQG74_22680.
  Pyruvate <=> Phosphoenolpyruvate. ATP + Pyruvate + Orthophosphate <=> AMP + Phosphoenolpyruvate + Diphosphate (R00206, EC 2.7.9.1). Catalysed by pyruvate, orthophosphate dikinase: ppdK (QQG74_12365), ppdK (QQG74_24990).
  Acetate => Acetyl-CoA. ATP + Acetate + CoA <=> AMP + Diphosphate + Acetyl-CoA (R00235, EC 6.2.1.1). Catalysed by acetyl-CoA synthetase: acs (QQG74_01985).
  Acetaldehyde <=> Acetate. Acetaldehyde + NAD+ + H2O <=> Acetate + NADH + H+ (R00710, EC 1.2.1.3). Catalysed by aldehyde dehydrogenase (NAD+): QQG74_04265.
  D-Glucose 1-phosphate <=> alpha-D-Glucose 6-phosphate (R00959, EC 5.4.2.2). Catalysed by phosphoglucomutase: pgm (QQG74_10925).

This pathway is Glycolysis / Gluconeogenesis - Micromonospora sp. FIMYZ51.
KEGG pathway micf00010
Class: Metabolism > Carbohydrate metabolism

## Modules complete in this genome
  Glycolysis, core module involving three-carbon compounds (M00002)
  Gluconeogenesis, oxaloacetate => fructose-6P (M00003)
  Glycolysis (Embden-Meyerhof pathway), glucose => pyruvate (M00001)
